One subsystem of newOryzae (nachonase/corOryzae), a genome-scale metabolic model of an organism or community that the file does not name: 15 reactions and 23 genes.

- phosphatidylcholines => diacylglycerol + choline phosphate in the cytosol. Phospholipase C (EC 3.1.4.3), encoded by OAory_01004620 or OAory_01044650 or OAory_01073650. Included by getModelFromHomology
- diacylglycerol + phosphatidylcholines => lysophosphatidylcholine + triacylglycerol in the cytosol. Phospholipid diacylglycerol acyltransferase (EC 2.3.1.158), encoded by OAory_01062240. Included by getModelFromHomology
- h2o + triacylglycerol => diacylglycerol + 0.0242 hexadecenoyl-[acp] + 0.1499 octadecadienoyl-[acp] + 0.471 palmitoyl-[acp] + 0.1535 stearoyl-[acp] + 0.5328 oleoyl-[acp] + 2.3362 linoleoyl-[acp] in the cytosol. Triacylglycerol lipase (EC 3.1.1.3), encoded by OAory_01019040 or OAory_01034780 or OAory_01044340 or OAory_01045420 or OAory_01054540 or OAory_01070790 or OAory_01072200 or OAory_01073830. Included by getModelFromHomology
- diacylglycerol + 0.0242 hexadecenoyl-[acp] + 2.3362 octadecadienoyl-[acp] + 0.5328 octadecenoyl-[acp] + 0.471 palmitoyl-[acp] + 0.1535 stearoyl-[acp] + 0.1499 linolenoyl-[acp] => acyl-carrier protein + triacylglycerol in the cytosol. Diacylglycerol O-acyltransferase (EC 2.3.1.20), encoded by OAory_01094370. Included by getModelFromHomology
- acyl-carrier protein + h2o + triacylglycerol => diacylglycerol in the cytosol. Triacylglycerol lipase (EC 3.1.1.3), encoded by OAory_01006820 or OAory_01019040 or OAory_01019780 or OAory_01034780 or OAory_01044340 or OAory_01045420 or OAory_01054540 or OAory_01055610 or OAory_01067330 or OAory_01070790 or OAory_01073580 or OAory_01073830 or OAory_01079230 or OAory_01088950 or OAory_01090330 or OAory_01100620 or OAory_01107260. Included by getModelFromHomology
- diacylglycerol + h2o => 0.0242 hexadecenoyl-[acp] + 2.3362 octadecadienoyl-[acp] + 0.5328 octadecenoyl-[acp] + 0.471 palmitoyl-[acp] + 0.1535 stearoyl-[acp] + 0.1499 linolenoyl-[acp] + 1-monoglycerides in the cytosol. Triacylglycerol lipase (EC 3.1.1.3), encoded by OAory_01006820 or OAory_01019040 or OAory_01019780 or OAory_01034780 or OAory_01044340 or OAory_01045420 or OAory_01054540 or OAory_01055610 or OAory_01067330 or OAory_01070790 or OAory_01073580 or OAory_01073830 or OAory_01079230 or OAory_01088950 or OAory_01090330 or OAory_01100620 or OAory_01107260. Included by getModelFromHomology
- acyl-coa + diacylglycerol => CoA + triacylglycerol in the cytosol. Diacylglycerol O-acyltransferase (EC 2.3.1.20), encoded by OAory_01094370. Included by getModelFromHomology
- acyl-carrier protein + diacylglycerol + h2o => 1-monoglycerides in the cytosol. Triacylglycerol lipase (EC 3.1.1.3), encoded by OAory_01006820 or OAory_01019040 or OAory_01019780 or OAory_01034780 or OAory_01044340 or OAory_01045420 or OAory_01054540 or OAory_01055610 or OAory_01067330 or OAory_01070790 or OAory_01073580 or OAory_01073830 or OAory_01079230 or OAory_01088950 or OAory_01090330 or OAory_01100620 or OAory_01107260. Included by getModelFromHomology
- diacylglycerol + phosphatidylethanolamines => l-lysophosphatidylethanolamine + triacylglycerol in the cytosol. Phospholipid diacylglycerol acyltransferase (EC 2.3.1.158), encoded by OAory_01062240. Included by getModelFromHomology
- diacylglycerol + phosphatidylamine => triacylglycerol + lysophosphatidylamine in the cytosol. Phospholipid diacylglycerol acyltransferase (EC 2.3.1.158), encoded by OAory_01062240. Included by getModelFromHomology
- diacylglycerol + phosphatidylserine => triacylglycerol + lysophosphatidylserine in the cytosol. Phospholipid diacylglycerol acyltransferase (EC 2.3.1.158), encoded by OAory_01062240. Included by getModelFromHomology
- diacylglycerol + phosphatidyl-n-dimethylethanolamine => triacylglycerol + lysophosphatidyl-n-dimethylethanolamine in the cytosol. Phospholipid diacylglycerol acyltransferase (EC 2.3.1.158), encoded by OAory_01062240. Included by getModelFromHomology
- diacylglycerol + phosphatidyl-n-methylethanolamines => triacylglycerol + lysophosphatidyl-n-methylethanolamine in the cytosol. Phospholipid diacylglycerol acyltransferase (EC 2.3.1.158), encoded by OAory_01062240. Included by getModelFromHomology
- diacylglycerol + phosphatidylglycerol => triacylglycerol + lysophosphatidylglycerol in the cytosol. Phospholipid diacylglycerol acyltransferase (EC 2.3.1.158), encoded by OAory_01062240. Included by getModelFromHomology
- phosphatidylethanolamines => diacylglycerol + ethanolamine phosphate in the cytosol. Phospholipase C (EC 3.1.4.3), encoded by OAory_01004620 or OAory_01044650. Included by getModelFromHomology

Subsystem: Glycerolipid Metabolism